One subsystem of AGORA2 Clostridium clostridioforme 90A4, a genome-scale metabolic model of Clostridium clostridioforme 90A4, version 2.01: 4 reactions and 9 genes.

1. Oxaloacetate Decarboxylase, EC 1.1.1.38, 1.1.1.40, 4.1.1.-, 4.1.1.3
   H+ + Oxaloacetate → CO2 + Pyruvate  (cytosol)
   Genes: HMPREF1081_RS27790 or (HMPREF1081_RS10280 or HMPREF1081_RS27785)

2. ATP:(R)-Glycerate 3-Phosphotransferase Ec:2.7.1.31
   ATP + D-glycerate → 3-Phospho-D-glycerate + ADP + H+  (cytosol)
   Genes: (HMPREF1081_RS28540 or WP_002586035.1 or WP_002586067.1 or HMPREF1081_RS28720) or HMPREF1081_RS13680

3. Isocitrate:NADP+ Oxidoreductase (Decarboxylating) Ec:1.1.1.42
   Isocitrate + NADP+ ⇌ oxalatosuccinate(3-) + H+ + NADPH  (cytosol)
   Genes: HMPREF1081_RS08690

4. Oxalosuccinate:NADP+ Oxidoreductase (Decarboxylating) Ec:1.1.1.42
   oxalatosuccinate(3-) + H+ → 2-Oxoglutarate + CO2  (cytosol)
   Genes: HMPREF1081_RS08690

Subsystem: Unassigned